1496.2544.PATRIC.KEGGprot.bhi (csbl/cdifficile_diet_interactions): Tyrosine metabolism
Organism: an organism or community that the file does not name
5 reactions and 7 genes.
The model file names no subsystems; reactions are grouped by the subsystem or pathway that their identifiers have in BiGG, VMH, KEGG or MetaCyc, so a group may be only a fragment of its pathway.
Gene identifiers with a prefix, such as cdc:CD196_0353, appear to be sequence matches in KEGG and can belong to other species.

1. 3,4-Dihydroxyphenylglycolaldehyde Reductase, EC 1.1.1.1
   3,4-Dihydroxymandelaldehyde + NADH + H+ ⇌ 3,4-Dihydroxyphenylethyleneglycol + NAD  (cytosol)
   Genes: cdc:CD196_0353 or cdc:CD196_2753 or pdc:CDIF630_03291 or pfu:PF0075 or toc:Toce_0214

2. 3-Fumarylpyruvate Fumarylhydrolase, EC 3.7.1.-, 3.7.1.20, 3.7.1.5
   3-Fumarylpyruvate + H2O → Pyruvate + H+ + Fumarate  (cytosol)
   Genes: gej:A0V43_04730 or aqt:FN924_17550

3. Homogentisate:oxygen 1,2-oxidoreductase (decyclizing), EC 1.13.11.5
   O2 + Homogentisate → 4-Maleylacetoacetate + H+  (cytosol)

4. 4-Maleylacetoacetate cis-trans-isomerase, EC 5.2.1.2
   4-Maleylacetoacetate ⇌ Fumarylacetoacetate  (cytosol)

5. 4-Fumarylacetoacetate Fumarylhydrolase, EC 3.7.1.2
   Fumarylacetoacetate + H2O → H+ + Fumarate + Acetoacetate  (cytosol)

Genes: cdc:CD196_0353, cdc:CD196_2753, pdc:CDIF630_03291, pfu:PF0075, toc:Toce_0214, gej:A0V43_04730, aqt:FN924_17550